Reactions with no subsystem in Clostridioides difficile 630 (part 1 of 2)
Subsystem of Clostridium difficile 630 (csbl/Jenior_CdifficileGENRE_2021), a genome-scale metabolic model of Clostridioides difficile 630. It holds 277 reactions and 139 genes.

1. N-Acyl-L-aspartate amidohydrolase, EC 3.5.1.15
   H2O + N-Acyl-L-aspartate <=> L-Aspartate + Carboxylic acid  (cytosol)
   Genes: 272563.8.peg.1472

2. Protein biosynthesis
   H2O + 20 ATP + 0.5 L-Glutamate + 0.5 Glycine + 0.5 L-Alanine + 0.5 L-Lysine + 0.5 L-Aspartate + 0.25 L-Arginine + 0.25 L-Glutamine + 0.5 L-Serine + 0.25 L-Methionine + 0.05 L-Tryptophan + 0.5 L-Phenylalanine + 0.25 L-Tyrosine + 0.05 L-Cysteine + 0.5 L-Leucine + 0.05 L-Histidine + 0.25 L-Proline + 0.5 L-Asparagine + 0.5 L-Valine + 0.5 L-Threonine + 0.5 L-Isoleucine => 20 ADP + 20 Phosphate + Protein biosynthesis  (cytosol)

3. Biomass Reaction
   0.2 Cell Wall polymer + 0.2 Cofactor Pool + 20 H2O + 20 ATP + 0.05 Lipid + 0.4 Protein biosynthesis + 0.05 DNA replication + 0.15 RNA transcription => 20 ADP + 20 Phosphate + Biomass  (cytosol)

4. Aspartate oxidase
   FAD + L-Aspartate <=> FADH2 + Iminoaspartate  (cytosol)

5. citrate hydroxymutase, EC 4.2.1.3
   Citrate <=> Isocitrate  (cytosol)
   Genes: 272563.8.peg.871

6. [Acyl-carrier-protein] acetyltransferase
   CoA + Myristoyl-ACP <=> Myristoyl-CoA + ACP  (cytosol)
   Genes: 272563.8.peg.1240

7. stearyl-ACP:[acyl-carrier-protein] transferase, EC 2.3.1.3
   CoA + H+ + Octodecanoyl-ACP <=> strcoa + ACP  (cytosol)
   Genes: 272563.8.peg.1240

8. 13-methyl-tetra-decanoyl-ACP:[acyl-carrier-protein] transferase, EC 2.3.1.0
   CoA + 2 H+ + 13-methyl-tetra-decanoyl-ACP <=> fa3coa + ACP  (cytosol)
   Genes: 272563.8.peg.1240

9. 2-methylbutanoyl-CoA:[acyl-carrier-protein] transferase, EC 2.3.1.0
   2-Methylbutyryl-CoA + ACP <=> CoA + H+ + 2-methylbutyryl-ACP  (cytosol)
   Genes: 272563.8.peg.1240

10. 4-methyl-3-oxo-hexanoyl-ACP:malonyl-[acyl-carrier-protein] C-acyltransferase (decarboxylating), EC 2.3.1.0
   Malonyl-acyl-carrierprotein- + 2-methylbutyryl-ACP => CO2 + ACP + 4-methyl-3-oxo-hexanoyl-ACP  (cytosol)
   Genes: 272563.8.peg.1238 and 272563.8.peg.1243

11. 2-methylpropionyl-CoA:[acyl-carrier-protein] transferase, EC 2.3.1.0
   Isobutyryl-CoA + ACP <=> CoA + H+ + isobutyryl-ACP  (cytosol)
   Genes: 272563.8.peg.1240

12. 2-methylpropionyl-ACP:malonyl-[acyl-carrier-protein] C-acyltransferase (decarboxylating), EC 2.3.1.0
   Malonyl-acyl-carrierprotein- + isobutyryl-ACP => CO2 + ACP + 4-methyl-3-oxo-pentanoyl-ACP  (cytosol)
   Genes: 272563.8.peg.1238 and 272563.8.peg.1243

13. 14-methyl-hexa-decanoyl-ACP:[acyl-carrier-protein] transferase, EC 2.3.1.0
   CoA + 2 H+ + 14-methyl-hexa-decanoyl-ACP <=> fa12coa + ACP  (cytosol)
   Genes: 272563.8.peg.1240

14. 12-methyl-tetra-decanoyl-ACP:[acyl-carrier-protein] transferase, EC 2.3.1.0
   CoA + 2 H+ + 12-methyl-tetra-decanoyl-ACP <=> fa4coa + ACP  (cytosol)
   Genes: 272563.8.peg.1240

15. 12-methyl-tridecanoyl-ACP:[acyl-carrier-protein] transferase, EC 2.3.1.0
   CoA + 2 H+ + 12-methyl-tridecanoyl-ACP <=> fa1coa + ACP  (cytosol)
   Genes: 272563.8.peg.1240

16. 15-methyl-hexa-decanoyl-ACP:[acyl-carrier-protein] transferase, EC 2.3.1.0
   CoA + 2 H+ + 15-methyl-hexa-decanoyl-ACP <=> fa11coa + ACP  (cytosol)
   Genes: 272563.8.peg.1240

17. 14-methyl-pentadecanoyl-ACP:[acyl-carrier-protein] transferase, EC 2.3.1.0
   CoA + 2 H+ + 14-methyl-pentadecanoyl-ACP <=> fa6coa + ACP  (cytosol)
   Genes: 272563.8.peg.1240

18. 3-methylbutanoyl-CoA:[acyl-carrier-protein] transferase, EC 2.3.1.0
   Isovaleryl-CoA + ACP <=> CoA + H+ + isovaleryl-ACP  (cytosol)
   Genes: 272563.8.peg.1240

19. 3-methylbutanoyl-ACP:malonyl-[acyl-carrier-protein] C-acyltransferase (decarboxylating), EC 2.3.1.0
   Malonyl-acyl-carrierprotein- + isovaleryl-ACP => CO2 + ACP + 5-methyl-3-oxo-hexanoyl-ACP  (cytosol)
   Genes: 272563.8.peg.1238 and 272563.8.peg.1243

20. 7-methyl-octanoyl-ACP:malonyl-[acyl-carrier-protein] C-acyltransferase (decarboxylating), EC 2.3.1.0
   Malonyl-acyl-carrierprotein- + 7-methyl-octanoyl-ACP => CO2 + ACP + 9-methyl-3-oxo-decanoyl-ACP  (cytosol)
   Genes: 272563.8.peg.1238 and 272563.8.peg.1243

21. 6-methyl-octanoyl-ACP:malonyl-[acyl-carrier-protein] C-acyltransferase (decarboxylating), EC 2.3.1.0
   Malonyl-acyl-carrierprotein- + 6-methyl-octanoyl-ACP => CO2 + ACP + 8-methyl-3-oxo-decanoyl-ACP  (cytosol)
   Genes: 272563.8.peg.1238 and 272563.8.peg.1243

22. Lysophospholipase L1 (2-acylglycerophosphoethanolamine, n-C16:1) (periplasm), EC 3.1.1.5
   H2O + 1-Acyl-sn-glycero-3-phosphoethanolamine hexadec-9-enoyl <=> H+ + Glycerophosphoethanolamine + hexadecenoate  (cytosol)

23. Lysophospholipase L2 (2-acylglycerophosphoethanolamine, n-C12:0), EC 3.1.1.5
   H2O + 2-Acyl-sn-glycero-3-phosphoethanolamine dodecanoyl <=> H+ + Glycerophosphoethanolamine + ddca  (cytosol)

24. Lysophospholipase L1 (2-acylglycerophosphoethanolamine, n-C18:1) (periplasm), EC 3.1.1.5
   H2O + L-2-Lysophosphatidylethanolamine <=> H+ + Glycerophosphoethanolamine + octadecenoate  (cytosol)

25. Lysophospholipase L2 (2-acylglycerophosphoethanolamine, n-C16:0), EC 3.1.1.5
   H2O + 2-Acyl-sn-glycero-3-phosphoethanolamine (n-C16:0) <=> H+ + Palmitate + Glycerophosphoethanolamine  (cytosol)

26. Lysophospholipase L1 (2-acylglycerophosphotidate, n-C16:0) (periplasm), EC 3.1.1.5
   H2O + 1-hexadecanoyl-sn-glycerol 3-phosphate <=> 2 H+ + Glycerol-3-phosphate + Palmitate  (cytosol)

27. isopentadecanoyl-CDPdiacylglycerol:sn-glycerol-3-phosphate 3-phosphatidyltransferase, EC 2.7.8.5
   Glycerol-3-phosphate + CDP-1,2-diisopentadecanoylglycerol <=> CMP + Diisopentadecanoylphosphatidylglycerophosphate  (cytosol)
   Genes: 272563.8.peg.1394

28. Lysophospholipase L2 (2-acylglycerophosphotidate, n-C12:0), EC 3.1.1.5
   H2O + 2-dodecanoyl-sn-glycerol 3-phosphate <=> 2 H+ + Glycerol-3-phosphate + ddca  (cytosol)

29. Lysophospholipase L1 (2-acylglycerophosphotidate, n-C12:0) (periplasm), EC 3.1.1.5
   H2O + 1-dodecanoyl-sn-glycerol 3-phosphate <=> H+ + Glycerol-3-phosphate + ddca  (cytosol)

30. Lysophospholipase L2 (2-acylglycerophosphotidate, n-C18:1), EC 3.1.1.5
   H2O + 2-octadec-11-enoyl-sn-glycerol 3-phosphate <=> 2 H+ + Glycerol-3-phosphate + octadecenoate  (cytosol)

31. Glycerophosphodiester phosphodiesterase (Glycerophosphoglycerol), EC 3.1.4.46
   H2O + Glycerophosphoglycerol <=> H+ + Glycerol-3-phosphate + Glycerol  (cytosol)
   Genes: 272563.8.peg.1473 or 272563.8.peg.1743

32. Lysophospholipase L1 (2-acylglycerophosphotidate, n-C18:1) (periplasm), EC 3.1.1.5
   H2O + 1-octadec-11-enoyl-sn-glycerol 3-phosphate <=> 2 H+ + Glycerol-3-phosphate + octadecenoate  (cytosol)

33. anteisopentadecanoyl-CDPdiacylglycerol:sn-glycerol-3-phosphate 3-phosphatidyltransferase, EC 2.7.8.5
   Glycerol-3-phosphate + CDP-1,2-dianteisopentadecanoylglycerol <=> CMP + Dianteisopentadecanoylphosphatidylglycerophosphate  (cytosol)
   Genes: 272563.8.peg.1394

34. Phosphatidylglycerol synthase (n-C16:0), EC 2.7.8.5
   Glycerol-3-phosphate + CDP-1,2-dihexadecanoylglycerol <=> CMP + Phosphatidylglycerophosphate dihexadecanoyl  (cytosol)
   Genes: 272563.8.peg.1394

35. Lipid composition
   0.005 Phosphatidylglycerol dioctadecanoyl + 0.005 Phosphatidylglycerophosphate ditetradecanoyl + 0.005 Phosphatidylglycerophosphate dihexadecanoyl + 0.005 Diglucosyl-1,2 dipalmitoylglycerol + 0.005 Diglucosyl-1,2 dimyristoylglycerol + 0.005 Monoglucosyl-1,2 dipalmitoylglycerol + 0.005 Monoglucosyl-1,2 dimyristoylglycerol => Lipid  (cytosol)

36. Phosphatidylglycerol synthase (n-C18:1), EC 2.7.8.5
   Glycerol-3-phosphate + CDP-1,2-dioctadec-11-enoylglycerol <=> CMP + Phosphatidylglycerophosphate dioctadec-11-enoyl  (cytosol)
   Genes: 272563.8.peg.1394

37. Lysophospholipase L2 (2-acylglycerophosphotidate, n-C18:0), EC 3.1.1.5
   H2O + 2-octadecanoyl-sn-glycerol 3-phosphate <=> 2 H+ + Glycerol-3-phosphate + ocdca  (cytosol)

38. Lysophospholipase L1 (2-acylglycerophosphotidate, n-C18:0) (periplasm), EC 3.1.1.5
   H2O + 1-octadecanoyl-sn-glycerol 3-phosphate <=> H+ + Glycerol-3-phosphate + ocdca  (cytosol)

39. isohexadecanoyl-CDPdiacylglycerol:sn-glycerol-3-phosphate 3-phosphatidyltransferase, EC 2.7.8.5
   Glycerol-3-phosphate + CDP-1,2-diisohexadecanoylglycerol <=> CMP + Diisohexadecanoylphosphatidylglycerophosphate  (cytosol)
   Genes: 272563.8.peg.1394

40. Lysophospholipase L2 (2-acylglycerophosphotidate, n-C16:1), EC 3.1.1.5
   H2O + 2-hexadec-9-enoyl-sn-glycerol 3-phosphate <=> 2 H+ + Glycerol-3-phosphate + hexadecenoate  (cytosol)

41. Phosphatidylglycerol synthase (n-C18:0), EC 2.7.8.5
   Glycerol-3-phosphate + CDP-1,2-dioctadecanoylglycerol <=> CMP + Phosphatidylglycerophosphate dioctadecanoyl  (cytosol)
   Genes: 272563.8.peg.1394

42. Lysophospholipase L2 (2-acylglycerophosphotidate, n-C16:0), EC 3.1.1.5
   H2O + 2-hexadecanoyl-sn-glycerol 3-phosphate <=> 2 H+ + Glycerol-3-phosphate + Palmitate  (cytosol)

43. Phosphatidylglycerol synthase (n-C14:1), EC 2.7.8.5
   Glycerol-3-phosphate + CDP-1,2-ditetradec-7-enoylglycerol <=> CMP + Phosphatidylglycerophosphate ditetradec-7-enoyl  (cytosol)
   Genes: 272563.8.peg.1394

44. Lysophospholipase L2 (2-acylglycerophosphotidate, n-C14:0), EC 3.1.1.5
   H2O + 2-tetradecanoyl-sn-glycerol 3-phosphate <=> 2 H+ + Glycerol-3-phosphate + Myristic acid  (cytosol)

45. anteisoheptadecanoyl-CDPdiacylglycerol:sn-glycerol-3-phosphate 3-phosphatidyltransferase, EC 2.7.8.5
   Glycerol-3-phosphate + CDP-1,2-dianteisoheptadecanoylglycerol <=> CMP + Dianteisoheptadecanoylphosphatidylglycerophosphate  (cytosol)
   Genes: 272563.8.peg.1394

46. Phosphatidylglycerol synthase (n-C14:0), EC 2.7.8.5
   Glycerol-3-phosphate + CDP-1,2-ditetradecanoylglycerol <=> CMP + Phosphatidylglycerophosphate ditetradecanoyl  (cytosol)
   Genes: 272563.8.peg.1394

47. isoheptadecanoyl-CDPdiacylglycerol:sn-glycerol-3-phosphate 3-phosphatidyltransferase, EC 2.7.8.5
   Glycerol-3-phosphate + CDP-1,2-diisoheptadecanoylglycerol <=> CMP + Diisoheptadecanoylphosphatidylglycerophosphate  (cytosol)
   Genes: 272563.8.peg.1394

48. Lysophospholipase L1 (2-acylglycerophosphotidate, n-C16:1) (periplasm), EC 3.1.1.5
   H2O + 1-hexadec-9-enoyl-sn-glycerol 3-phosphate <=> 2 H+ + Glycerol-3-phosphate + hexadecenoate  (cytosol)

49. isotetradecanoyl-CDPdiacylglycerol:sn-glycerol-3-phosphate 3-phosphatidyltransferase, EC 2.7.8.5
   Glycerol-3-phosphate + CDP-1,2-diisotetradecanoylglycerol <=> CMP + Diisotetradecanoylphosphatidylglycerophosphate  (cytosol)
   Genes: 272563.8.peg.1394

50. Lysophospholipase L1 (2-acylglycerophosphotidate, n-C14:0) (periplasm), EC 3.1.1.5
   H2O + 1-tetradecanoyl-sn-glycerol 3-phosphate <=> H+ + Glycerol-3-phosphate + Myristic acid  (cytosol)

51. Phosphatidylglycerol synthase (n-C12:0), EC 2.7.8.5
   Glycerol-3-phosphate + CDP-1,2-didodecanoylglycerol <=> CMP + Phosphatidylglycerophosphate didodecanoyl  (cytosol)
   Genes: 272563.8.peg.1394

52. Phosphatidylglycerol synthase (n-C16:1), EC 2.7.8.5
   Glycerol-3-phosphate + CDP-1,2-dihexadec-9-enoylglycerol <=> CMP + Phosphatidylglycerophosphate dihexadec-9-enoyl  (cytosol)
   Genes: 272563.8.peg.1394

53. Lysophospholipase L2 (2-acylglycerophosphoethanolamine, n-C14:0), EC 3.1.1.5
   H2O + 2-Acyl-sn-glycero-3-phosphoethanolamine tetradecanoyl <=> H+ + Glycerophosphoethanolamine + Myristic acid  (cytosol)

54. Lysophospholipase L2 (2-acylglycerophosphoethanolamine, n-C18:1), EC 3.1.1.5
   H2O + 2-Acyl-sn-glycero-3-phosphoethanolamine octadec-11-enoyl <=> H+ + Glycerophosphoethanolamine + octadecenoate  (cytosol)

55. Lysophospholipase L2 (2-acylglycerophosphoethanolamine, n-C18:0), EC 3.1.1.5
   H2O + 2-Acyl-sn-glycero-3-phosphoethanolamine (n-C18:0) <=> H+ + Glycerophosphoethanolamine + ocdca  (cytosol)

56. Lysophospholipase L1 (2-acylglycerophosphoethanolamine, n-C14:0) (periplasm), EC 3.1.1.5
   H2O + 1-Acyl-sn-glycero-3-phosphoethanolamine tetradecanoyl <=> H+ + Glycerophosphoethanolamine + Myristic acid  (cytosol)

57. Lysophospholipase L1 (2-acylglycerophosphoethanolamine, n-C12:0) (periplasm), EC 3.1.1.5
   H2O + 1-Acyl-sn-glycero-3-phosphoethanolamine dodecanoyl <=> H+ + Glycerophosphoethanolamine + ddca  (cytosol)

58. Lysophospholipase L1 (2-acylglycerophosphoethanolamine, n-C16:0) (periplasm), EC 3.1.1.5
   H2O + 1-Acyl-sn-glycero-3-phosphoethanolamine hexadecanoyl <=> H+ + Palmitate + Glycerophosphoethanolamine  (cytosol)

59. Lysophospholipase L1 (2-acylglycerophosphoglycerol, n-C16:0) (periplasm), EC 3.1.1.5
   H2O + 1-Acyl-sn-glycero-3-phosphoglycerol hexadecanoyl <=> H+ + Palmitate + Glycerophosphoglycerol  (cytosol)

60. Lysophospholipase L2 (2-acylglycerophosphoglycerol, n-C16:0), EC 3.1.1.5
   H2O + 2-Acyl-sn-glycero-3-phosphoglycerol hexadecanoyl <=> H+ + Palmitate + Glycerophosphoglycerol  (cytosol)

61. Phospholipase A2 (phosphatidate, n-C16:0) (periplasm), EC 3.1.1.4
   H2O + 1,2-dihexadecanoyl-sn-glycerol 3-phosphate <=> H+ + Palmitate + 1-hexadecanoyl-sn-glycerol 3-phosphate  (cytosol)

62. fatty acid synthase (n-C18:0)
   2 NADPH + 3 H+ + Malonyl-CoA + Palmitate <=> H2O + 2 NADP + CoA + CO2 + ocdca  (cytosol)

63. Lysophospholipase L1 (2-acylglycerophosphoglycerol, n-C18:0) (periplasm), EC 3.1.1.5
   H2O + 1-Acyl-sn-glycero-3-phosphoglycerol octadecanoyl <=> H+ + ocdca + Glycerophosphoglycerol  (cytosol)

64. Lysophospholipase L2 (2-acylglycerophosphoglycerol, n-C18:0), EC 3.1.1.5
   H2O + 2-Acyl-sn-glycero-3-phosphoglycerol octadecanoyl <=> H+ + ocdca + Glycerophosphoglycerol  (cytosol)

65. Phospholipase A1 (phosphatidylglycerol, n-C18:0) (periplasm), EC 3.1.1.32
   H2O + Phosphatidylglycerol dioctadecanoyl <=> H+ + ocdca + 2-Acyl-sn-glycero-3-phosphoglycerol octadecanoyl  (cytosol)

66. Phospholipase A2 (phosphatidylglycerol, n-C18:0) (periplasm), EC 3.1.1.4
   H2O + Phosphatidylglycerol dioctadecanoyl <=> H+ + ocdca + 1-Acyl-sn-glycero-3-phosphoglycerol octadecanoyl  (cytosol)

67. Lysophospholipase L1 (2-acylglycerophosphoglycerol, n-C16:1) (periplasm), EC 3.1.1.5
   H2O + 1-Acyl-sn-glycero-3-phosphoglycerol hexadec-9-enoyl <=> H+ + Glycerophosphoglycerol + hexadecenoate  (cytosol)

68. Lysophospholipase L2 (2-acylglycerophosphoglycerol, n-C12:0), EC 3.1.1.5
   H2O + 2-Acyl-sn-glycero-3-phosphoglycerol dodecanoyl <=> H+ + ddca + Glycerophosphoglycerol  (cytosol)

69. Lysophospholipase L1 (2-acylglycerophosphoglycerol, n-C12:0) (periplasm), EC 3.1.1.5
   H2O + 1-Acyl-sn-glycero-3-phosphoglycerol dodecanoyl <=> H+ + ddca + Glycerophosphoglycerol  (cytosol)

70. Lysophospholipase L1 (2-acylglycerophosphoglycerol, n-C14:1) (periplasm), EC 3.1.1.5
   H2O + 1-Acyl-sn-glycero-3-phosphoglycerol tetradec-7-enoyl <=> H+ + Glycerophosphoglycerol + tetradecenoate  (cytosol)

71. Lysophospholipase L2 (2-acylglycerophosphoglycerol, n-C14:0), EC 3.1.1.5
   H2O + 2-Acyl-sn-glycero-3-phosphoglycerol tetradecanoyl <=> H+ + Glycerophosphoglycerol + Myristic acid  (cytosol)

72. Lysophospholipase L2 (2-acylglycerophosphoglycerol, n-C18:1), EC 3.1.1.5
   H2O + 2-Acyl-sn-glycero-3-phosphoglycerol octadec-11-enoyl <=> H+ + Glycerophosphoglycerol + octadecenoate  (cytosol)

73. Lysophospholipase L1 (2-acylglycerophosphoglycerol, n-C14:0) (periplasm), EC 3.1.1.5
   H2O + 1-Acyl-sn-glycero-3-phosphoglycerol tetradecanoyl <=> H+ + Glycerophosphoglycerol + Myristic acid  (cytosol)

74. Lysophospholipase L1 (2-acylglycerophosphoglycerol, n-C18:1) (periplasm), EC 3.1.1.5
   H2O + 1-Acyl-sn-glycero-3-phosphoglycerol octadec-11-enoyl <=> H+ + Glycerophosphoglycerol + octadecenoate  (cytosol)

75. Lysophospholipase L2 (2-acylglycerophosphoglycerol, n-C16:1), EC 3.1.1.5
   H2O + 2-Acyl-sn-glycero-3-phosphoglycerol hexadec-9-enoyl <=> H+ + Glycerophosphoglycerol + hexadecenoate  (cytosol)

76. fatty-acid--CoA ligase (hexadecenoate), peroxisomal
   ATP + CoA + hexadecenoate => PPi + AMP + Hexadecenoyl-CoA  (cytosol)
   Genes: 272563.8.peg.3114

77. Lysophospholipase L2 (2-acylglycerophosphoethanolamine, n-C16:1), EC 3.1.1.5
   H2O + 2-Acyl-sn-glycero-3-phosphoethanolamine hexadec-9-enoyl <=> H+ + Glycerophosphoethanolamine + hexadecenoate  (cytosol)

78. Lysophospholipase L1 (2-acylglycerophosphoethanolamine, n-C14:1) (periplasm), EC 3.1.1.5
   H2O + 1-Acyl-sn-glycero-3-phosphoethanolamine tetradec-7-enoyl <=> H+ + Glycerophosphoethanolamine + tetradecenoate  (cytosol)

79. Fatty acid oxidation (n-C16:1)
   7 H2O + ATP + 7 NAD + 8 CoA + 6 FAD + hexadecenoate => 7 NADH + PPi + AMP + 8 Acetyl-CoA + 2 H+ + 6 FADH2  (cytosol)

80. pyruvate ferredoxin oxidoreductase, EC 1.2.7.1
   CO2 + Acetyl-CoA + H+ + Reducedferredoxin <=> CoA + Pyruvate + Oxidizedferredoxin  (cytosol)
   Genes: 272563.8.peg.2806

81. 2-Acetolactate pyruvate-lyase (carboxylating), EC 2.2.1.6
   TPP + ALCTT <=> Pyruvate + 2-Hydroxyethyl-ThPP  (cytosol)
   Genes: 272563.8.peg.1641

82. (S)-2-Aceto-2-hydroxybutanoate pyruvate-lyase (carboxylating), EC 2.2.1.6
   2-Oxobutyrate + 2-Hydroxyethyl-ThPP <=> TPP + 2-Aceto-2-hydroxybutanoate  (cytosol)
   Genes: 272563.8.peg.1641

83. sulphite reductase, EC 1.8.7.1
   3 H2O + H2S + 3 Oxidizedferredoxin <=> 6 H+ + Sulfite + 3 Reducedferredoxin  (cytosol)
   Genes: 272563.8.peg.2550

84. 2-oxoisovalerate ferredoxin reductase
   CoA + 3-Methyl-2-oxobutanoate + 2 Oxidizedferredoxin => CO2 + H+ + Isobutyryl-CoA + 2 Reducedferredoxin  (cytosol)
   Genes: 272563.120.peg.2321 and 272563.120.peg.2322

85. Phosphate butyryltransferase
   ADP + Phosphate + H+ + Isobutyryl-CoA => ATP + CoA + Isobutyrate  (cytosol)
   Genes: 272563.120.peg.124

86. indolepyruvate ferredoxin oxidoreductase (hydroxyphenylpyvurate)
   CoA + p-hydroxyphenylpyruvate + 2 Oxidizedferredoxin => CO2 + 4-Hydroxyphenylacetyl-CoA + 2 Reducedferredoxin  (cytosol)
   Genes: 272563.120.peg.2321 and 272563.120.peg.2322

87. Phosphate butyryltransferase
   ADP + Phosphate + 4-Hydroxyphenylacetyl-CoA => ATP + CoA + 4-Hydroxyphenylacetate  (cytosol)
   Genes: 272563.120.peg.124

88. indolepyruvate ferredoxin oxidoreductase (phenylpyvurate)
   CoA + Phenylpyruvate + 2 Oxidizedferredoxin => CO2 + H+ + Phenylacetyl-CoA + 2 Reducedferredoxin  (cytosol)
   Genes: 272563.120.peg.2513

89. Phosphate butyryltransferase
   ADP + Phosphate + H+ + Phenylacetyl-CoA => ATP + CoA + PACT  (cytosol)
   Genes: 272563.120.peg.124

90. Acetyl-CoA:carbon-dioxide ligase (ADP-forming), EC 6.4.1.2
   Acetyl-CoA + Carboxybiotin-carboxyl-carrier protein => Malonyl-CoA + Holo-[carboxylase]  (cytosol)
   Genes: 272563.8.peg.2032 and 272563.8.peg.2033

91. b-ketoacyl synthetase (n-C18:1)
   15 NADPH + Acetyl-CoA + 22 H+ + 8 Malonyl-CoA <=> 7 H2O + 15 NADP + 9 CoA + 8 CO2 + octadecenoate  (cytosol)

92. fatty-acid--CoA ligase (octadecenoate)
   ATP + CoA + octadecenoate => PPi + AMP + Octadecenoyl-CoA  (cytosol)
   Genes: 272563.8.peg.3114

93. b-ketoacyl synthetase (palmitate, n-C16:0)
   14 NADPH + Acetyl-CoA + 20 H+ + 7 Malonyl-CoA <=> 6 H2O + 14 NADP + 8 CoA + 7 CO2 + Palmitate  (cytosol)

94. Phospholipase A1 (phosphatidate, n-C16:0) (periplasm), EC 3.1.1.32
   H2O + 1,2-dihexadecanoyl-sn-glycerol 3-phosphate <=> H+ + Palmitate + 2-hexadecanoyl-sn-glycerol 3-phosphate  (cytosol)

95. b-ketoacyl synthetase (n-C16:1)
   13 NADPH + Acetyl-CoA + 19 H+ + 7 Malonyl-CoA <=> 6 H2O + 13 NADP + 8 CoA + 7 CO2 + hexadecenoate  (cytosol)

96. b-ketoacyl synthetase (n-C14:0)
   12 NADPH + Acetyl-CoA + 17 H+ + 6 Malonyl-CoA <=> 5 H2O + 12 NADP + 7 CoA + 6 CO2 + Myristic acid  (cytosol)

97. Phospholipase A2 (phosphatidate, n-C14:0) (periplasm), EC 3.1.1.4
   H2O + 1,2-ditetradecanoyl-sn-glycerol 3-phosphate <=> 2 H+ + Myristic acid + 1-tetradecanoyl-sn-glycerol 3-phosphate  (cytosol)

98. Phospholipase A1 (phosphatidate, n-C14:0) (periplasm), EC 3.1.1.32
   H2O + 1,2-ditetradecanoyl-sn-glycerol 3-phosphate <=> H+ + Myristic acid + 2-tetradecanoyl-sn-glycerol 3-phosphate  (cytosol)

99. biotin-carboxyl-carrier-protein:carbon-dioxide ligase (ADP-forming), EC 6.3.4.14
   ATP + H2CO3 + Holo-[carboxylase] => ADP + Phosphate + H+ + Carboxybiotin-carboxyl-carrier protein  (cytosol)
   Genes: 272563.8.peg.2034 and 272563.8.peg.2035 and 272563.8.peg.3728

100. Acetyl-CoA:maltose O-acetyltransferase, EC 2.3.1.79
   Acetyl-CoA + Maltose => CoA + Acetyl-maltose  (cytosol)
   Genes: 272563.8.peg.911

101. Cofactor Pool
   0.005 ATP + 0.005 NAD + 0.005 NADH + 0.005 NADPH + 0.005 NADP + 0.005 ADP + 0.5 Phosphate + 0.0005 CoA + 0.005 PPi + 0.0005 FAD + 0.005 Acetyl-CoA + 0.005 Mn2+ + 0.005 GDP + 0.005 GTP + 0.005 Ca2+ + 0.005 Cl- + 0.005 BIOT + 0.005 Nicotinamide + 0.005 Co2+ + 0.005 K+ + 0.005 Riboflavin + 0.005 Mg + 0.005 Pyridoxol + 0.005 Thiamin + 0.005 Folate + 0.005 ABEE + 0.005 PAN + 0.005 Na+ + 0.005 Fe2+ => Cofactor Pool  (cytosol)

102. Enoyl-CoA hydratase/aldolase
   H2O + 4-Coumaroyl-CoA <=> Acetyl-CoA + p-Hydroxybenzaldehyde  (cytosol)

103. 4-hydroxy-benzyl-alcohol dehydrogenase
   NAD + 4-Hydroxy-benzylalcohol <=> NADH + H+ + p-Hydroxybenzaldehyde  (cytosol)

104. anteisopentadecanoyl-UDP-glucosyltransferase (monoglucosyl)
   UDP-glucose + 1,2-Dianteisopentadecanoyl-sn-glycerol <=> UDP + Monoglucosyl-1,2 dianteisopentadecanoylglycerol  (cytosol)
   Genes: 272563.8.peg.2852

105. anteisopentadecanoyl-UDP-glucosyltransferase (diglucosyl)
   UDP-glucose + Monoglucosyl-1,2 dianteisopentadecanoylglycerol <=> UDP + Diglucosyl-1,2 dianteisopentadecanoylglycerol  (cytosol)
   Genes: 272563.8.peg.2852

106. Deoxylimonate A-ring-lactonohydrolase, EC 3.1.1.46
   H2O + Deoxylimonate <=> H+ + Deoxylimononic acid D-ring-lactone  (cytosol)
   Genes: 272563.8.peg.1647 or 272563.8.peg.618

107. 13-methyl-tetra-decanoyl-ACP:malonyl-[acyl-carrier-protein] C-acyltransferase (decarboxylating), EC 2.3.1.0
   Malonyl-acyl-carrierprotein- + 13-methyl-tetra-decanoyl-ACP => CO2 + ACP + 15-methyl-3-oxo-hexa-decanoyl-ACP  (cytosol)
   Genes: 272563.8.peg.1238 and 272563.8.peg.1243

108. rxn03463, EC 2.4.99.8
   CMP-N-acetylneuraminate + GT1a <=> CMP + H+ + GQ1  (cytosol)
   Genes: 272563.8.peg.1264

109. Acylneuraminyl hydrolase, EC 3.2.1.18
   Neu5Ac + GT1b <=> H2O + GQ1  (cytosol)
   Genes: 272563.8.peg.409 or 272563.8.peg.856

110. 11-methyl-dodecanoyl-ACP:malonyl-[acyl-carrier-protein] C-acyltransferase (decarboxylating), EC 2.3.1.0
   Malonyl-acyl-carrierprotein- + 11-methyl-dodecanoyl-ACP => CO2 + ACP + 13-methyl-3-oxo-tetra-decanoyl-ACP  (cytosol)
   Genes: 272563.8.peg.1238 and 272563.8.peg.1243

111. ATP:nucleoside-phosphate phosphotransferase, EC 2.7.4.4
   ATP + Nucleoside phosphate => ADP + NDP  (cytosol)
   Genes: 272563.8.peg.2713

112. diacylglycerol kinase (n-C14:1), EC 2.7.1.107
   ATP + 1,2-Diacyl-sn-glycerol ditetradec-7-enoyl => ADP + 1,2-ditetradec-7-enoyl-sn-glycerol 3-phosphate  (cytosol)
   Genes: 272563.8.peg.2559

113. CDP-diacylglycerol synthetase (n-C14:1), EC 2.7.7.41
   CTP + 1,2-ditetradec-7-enoyl-sn-glycerol 3-phosphate <=> PPi + H+ + CDP-1,2-ditetradec-7-enoylglycerol  (cytosol)
   Genes: 272563.8.peg.2247

114. anteisoheptadecanoyl-Diacylglycerol kinase, EC 2.7.1.107
   ATP + 1,2-Dianteisoheptadecanoyl-sn-glycerol => ADP + 1,2-dianteisoheptadecanoyl-sn-glycerol 3-phosphate  (cytosol)
   Genes: 272563.8.peg.2559

115. anteisoheptadecanoyl-phosphatidate cytidylyltransferase, EC 2.7.7.41
   CTP + 1,2-dianteisoheptadecanoyl-sn-glycerol 3-phosphate <=> PPi + H+ + CDP-1,2-dianteisoheptadecanoylglycerol  (cytosol)
   Genes: 272563.8.peg.2247

116. O3-acetyl-L-serine:thiosulfate 2-amino-2-carboxyethyltransferase (reducing, L-cysteine-forming), EC 2.5.1.47, 2.5.1.49
   H2S2O3 + O-Acetyl-L-serine + trdrd => Acetate + H+ + Sulfite + L-Cysteine + trdox  (cytosol)
   Genes: 272563.8.peg.1670

117. thiazole phosphate synthesis
   ATP + L-Tyrosine + L-Cysteine + 1-deoxy-D-xylulose5-phosphate => H2O + CO2 + PPi + AMP + L-Alanine + 2 H+ + 4-Methyl-5--2-phosphoethyl-thiazole + 4-Hydroxy-benzylalcohol  (cytosol)

118. Glycine reductase, EC 1.21.4.2
   Phosphate + Glycine + H+ + trdrd <=> H2O + NH3 + Acetylphosphate + trdox  (cytosol)
   Genes: 272563.120.peg.2485

119. NADH dehydrogenase (menaquinone-8 & 0 protons), EC 1.6.5.3
   NADH + H+ + Menaquinone 8 => NAD + Menaquinol 8  (cytosol)
   Genes: 272563.8.peg.1886 or 272563.8.peg.2663

120. quinone reductase, EC 1.6.5.2, 1.6.5.3
   NADH + H+ + 2-Demethylmenaquinone 8 <=> NAD + 2-Demethylmenaquinol 8  (cytosol)
   Genes: 272563.8.peg.1886 or 272563.8.peg.2663

121. rxn02687, EC 1.1.1.379, 1.2.1.-
   NAD + (R)-Mandelate <=> NADH + H+ + Benzoylformate  (cytosol)
   Genes: 272563.8.peg.3377

122. 4-methyl-pentanoyl-ACP:malonyl-[acyl-carrier-protein] C-acyltransferase (decarboxylating), EC 2.3.1.0
   Malonyl-acyl-carrierprotein- + 4-methyl-pentanoyl-ACP => CO2 + ACP + 6-methyl-3-oxo-heptanoyl-ACP  (cytosol)
   Genes: 272563.8.peg.1238 and 272563.8.peg.1243

123. anteisoheptadecanoyl-UDP-glucosyltransferase (monoglucosyl)
   UDP-glucose + 1,2-Dianteisoheptadecanoyl-sn-glycerol <=> UDP + Monoglucosyl-1,2 dianteisoheptadecanoylglycerol  (cytosol)
   Genes: 272563.8.peg.2852

124. anteisoheptadecanoyl-UDP-glucosyltransferase (diglucosyl)
   UDP-glucose + Monoglucosyl-1,2 dianteisoheptadecanoylglycerol <=> UDP + Diglucosyl-1,2 dianteisoheptadecanoylglycerol  (cytosol)
   Genes: 272563.8.peg.2852

125. reduced-riboflavin:NAD+ oxidoreductase, EC 1.5.1.30, 1.5.1.41
   NADH + 2 H+ + Riboflavin <=> NAD + Reduced riboflavin  (cytosol)
   Genes: 272563.8.peg.757

126. NAD kinase (dTTP), EC 2.7.1.23
   NADP + H+ + dTDP => NAD + TTP  (cytosol)
   Genes: 272563.8.peg.1101

127. DNA replication
   H2O + 4 ATP + dATP + 0.5 dGTP + 0.5 dCTP + TTP => 4 ADP + 4 Phosphate + PPi + DNA replication  (cytosol)

128. lactate oxidation, EC 1.1.2.3
   L-Lactate + Ubiquinone-8 => Pyruvate + Ubiquinol-8  (cytosol)
   Genes: 272563.8.peg.2278

129. 6-methyl-heptanoyl-ACP:malonyl-[acyl-carrier-protein] C-acyltransferase (decarboxylating), EC 2.3.1.0
   Malonyl-acyl-carrierprotein- + 6-methyl-heptanoyl-ACP => CO2 + ACP + 8-methyl-3-oxo-nonanoyl-ACP  (cytosol)
   Genes: 272563.8.peg.1238 and 272563.8.peg.1243

130. isopentadecanoyl-Diacylglycerol kinase, EC 2.7.1.107
   ATP + 1,2-Diisopentadecanoyl-sn-glycerol => ADP + 1,2-diisopentadecanoyl-sn-glycerol 3-phosphate  (cytosol)
   Genes: 272563.8.peg.2559

131. isopentadecanoyl-phosphatidate cytidylyltransferase, EC 2.7.7.41
   CTP + 1,2-diisopentadecanoyl-sn-glycerol 3-phosphate <=> PPi + H+ + CDP-1,2-diisopentadecanoylglycerol  (cytosol)
   Genes: 272563.8.peg.2247

132. Biuret amidohydrolase, EC 3.5.1.84
   H2O + H+ + Biuret <=> CO2 + NH3 + Urea  (cytosol)
   Genes: 272563.8.peg.1842 or 272563.8.peg.2709

133. diacylglycerol kinase (n-C18:1), EC 2.7.1.107
   ATP + 1,2-Diacyl-sn-glycerol dioctadec-11-enoyl => ADP + 1,2-dioctadec-11-enoyl-sn-glycerol 3-phosphate  (cytosol)
   Genes: 272563.8.peg.2559

134. CDP-diacylglycerol synthetase (n-C18:1), EC 2.7.7.41
   CTP + 1,2-dioctadec-11-enoyl-sn-glycerol 3-phosphate <=> PPi + H+ + CDP-1,2-dioctadec-11-enoylglycerol  (cytosol)
   Genes: 272563.8.peg.2247

135. Taurodeoxycholate amidohydrolase, EC 3.5.1.24
   H2O + Taurodeoxycholate <=> Taurine + Deoxycholate  (cytosol)
   Genes: 272563.8.peg.1023 or 272563.8.peg.1086 or 272563.8.peg.1087 or 272563.8.peg.1088 or 272563.8.peg.1099 or 272563.8.peg.121 or 272563.8.peg.1370 or 272563.8.peg.1993 or 272563.8.peg.2299 or 272563.8.peg.2302 or 272563.8.peg.2520 or 272563.8.peg.2862 or 272563.8.peg.2888 or 272563.8.peg.2911 or 272563.8.peg.2913 or 272563.8.peg.2916 or 272563.8.peg.2918 or 272563.8.peg.2921 or 272563.8.peg.2922 or 272563.8.peg.2923 or 272563.8.peg.2926 or 272563.8.peg.3024 or 272563.8.peg.3343 or 272563.8.peg.821

136. Glycodeoxycholate amidohydrolase, EC 3.5.1.24
   H2O + Glycodeoxycholate <=> Glycine + Deoxycholate  (cytosol)
   Genes: 272563.8.peg.1023 or 272563.8.peg.1086 or 272563.8.peg.1087 or 272563.8.peg.1088 or 272563.8.peg.1099 or 272563.8.peg.121 or 272563.8.peg.1370 or 272563.8.peg.1993 or 272563.8.peg.2299 or 272563.8.peg.2302 or 272563.8.peg.2520 or 272563.8.peg.2862 or 272563.8.peg.2888 or 272563.8.peg.2911 or 272563.8.peg.2913 or 272563.8.peg.2916 or 272563.8.peg.2918 or 272563.8.peg.2921 or 272563.8.peg.2922 or 272563.8.peg.2923 or 272563.8.peg.2926 or 272563.8.peg.3024 or 272563.8.peg.3343 or 272563.8.peg.821